One subsystem of iCN718 strain model 470.1737, a genome-scale metabolic model of Acinetobacter baumannii strain 470.1737: 14 reactions and 24 genes.

reaction | equation | compartment | EC | gene rule | PMID
Branched-chain-amino-acid transaminase | (S)-3-Methyl-2-oxopentanoate + L-Glutamate <-> 2-Oxoglutarate + L-Isoleucine | cytosol | - | ABAYE0577 | -
ACCDH | Butanoyl-CoA + FAD <-> 3-Methylbut-2-enoyl-CoA + FADH2 | cytosol | - | (ABAYE0476 or ABAYE2013) or ABAYE2288 | -
HVE | 3-Hydroxyisovaleryl-CoA <-> 3-Methylbut-2-enoyl-CoA + H2O | cytosol | - | - | -
MCTC_1 | 3-Methylbut-2-enoyl-CoA + ATP C10H12N5O13P3 + Bicarbonate -> 3-Methylglutaconyl-CoA + ADP C10H12N5O10P2 + Phosphate | cytosol | - | ABAYE3079 | -
HACDH | H+ + (S)-Methylmalonate semialdehyde + NADH <-> S-3-hydroxyisobutyrate + NAD+ | cytosol | - | ABAYE1411 or ABAYE2460 or ABAYE3470 | -
HIBUTD | S-3-hydroxyisobutyrate + NAD+ -> H+ + Malonate semialdehyde + NADH | cytosol | - | ABAYE3767 | -
MADH | (S)-Methylmalonate semialdehyde + NAD+ -> CO2 + Methylmalonate + NADH | cytosol | - | ABAYE1028 or ABAYE1460 or ABAYE2837 | -
R02661 | FAD + Isobutyryl-CoA <-> 2-Methylprop-2-enoyl-CoA + FADH2 | cytosol | - | ABAYE0476 or ABAYE2013 | -
3-hydroxyacyl-CoA dehydratase (3-hydroxyisobutyryl-CoA) (mitochondria) | 2-Methylprop-2-enoyl-CoA + H2O -> (S)-3-Hydroxyisobutyryl-CoA | cytosol | 4.2.1.17 | ABAYE0482 or ABAYE0915 or ABAYE2065 or ABAYE2290 or ABAYE2369 or ABAYE2370 or ABAYE2852 or ABAYE3186 or ABAYE3763 or ABAYE3764 | -
2-oxoisovalerate dehydrogenase (acylating; 3-methyl-2-oxopentanoate) | 2-Methylbutanoyl-CoA + FAD <-> Trans-2-Methylbut-2-enoyl-CoA + FADH2 | cytosol | 1.3.99.3 | ABAYE0476 or ABAYE2013 | -
2 Methylprop 2 enoyl CoA  2 Methylbut 2 enoyl CoA | Trans-2-Methylbut-2-enoyl-CoA + H2O -> (S)-3-Hydroxy-2-methylbutyryl-CoA | cytosol | 4.2.1.17 | ABAYE0482 or ABAYE0915 or ABAYE2065 or ABAYE2290 or ABAYE2369 or ABAYE2370 or ABAYE2852 or ABAYE3186 or ABAYE3763 or ABAYE3764 | -
3 hydroxyacyl CoA dehydrogenase  2 Methylacetoacetyl CoA | (S)-3-Hydroxy-2-methylbutyryl-CoA + NAD+ <-> 2-Methyl-3-acetoacetyl-CoA + H+ + NADH | cytosol | 1.1.1.178, 1.1.1.35 | ABAYE1411 or ABAYE2460 or ABAYE3470 | -
2-Methylacetyl-CoA thiolase | 2-Methyl-3-acetoacetyl-CoA + CoA -> Acetyl-CoA + Propanoyl-CoA | cytosol | 2.3.1.16, 2.3.1.9 | ABAYE3471 | -
OOAP | L-Alanine + (S)-Methylmalonate semialdehyde <-> L-3-Aminoisobutanoate + Pyruvate | cytosol | - | ABAYE1295 | -

Genes: ABAYE0482, ABAYE0915, ABAYE2065, ABAYE2290, ABAYE2369, ABAYE2370, ABAYE2852, ABAYE3186, ABAYE3763, ABAYE3764, ABAYE1411, ABAYE2460, ABAYE3470, ABAYE0577, ABAYE3767, ABAYE0476, ABAYE2013, ABAYE2288, ABAYE1028, ABAYE1460, ABAYE2837, ABAYE3471, ABAYE1295, ABAYE3079

Subsystem: Valine, leucine and isoleucine degradation